Pathway: Fatty acid metabolism - Thermoproteus uzoniensis
KEGG pathway tuz01212
Organism: Thermoproteus uzoniensis (Prokaryotes > Archaea > Thermoproteota > Thermoproteus)
Genes are placed on KEGG's reference pathway by orthology. The organism may not use every step.
Class: Pathway map

## beta-Oxidation (module M00087, partly present)
Step 1: Palmitoyl-CoA => trans-Hexadec-2-enoyl-CoA. Palmitoyl-CoA + FAD <=> trans-Hexadec-2-enoyl-CoA + FADH2 (R01279, EC 1.3.8.7). Catalysed by acyl-CoA dehydrogenase: TUZN_0939.
Step 2: trans-Hexadec-2-enoyl-CoA <=> (S)-3-Hydroxyhexadecanoyl-CoA. Reaction R04738. No gene is listed for this step.
Step 3: (S)-3-Hydroxyhexadecanoyl-CoA <=> 3-Oxopalmitoyl-CoA. Reaction R04737. No gene is listed for this step.
Step 4: 3-Oxopalmitoyl-CoA <=> Tetradecanoyl-CoA + Acetyl-CoA. Tetradecanoyl-CoA + Acetyl-CoA <=> CoA + 3-Oxopalmitoyl-CoA (R03991, EC 2.3.1.16). Catalysed by acetyl-CoA acyltransferase: TUZN_0689.
Step 5: Tetradecanoyl-CoA => trans-Tetradec-2-enoyl-CoA. Tetradecanoyl-CoA + FAD <=> trans-Tetradec-2-enoyl-CoA + FADH2 (R03990, EC 1.3.8.7). Catalysed by acyl-CoA dehydrogenase: TUZN_0939.
Step 6: trans-Tetradec-2-enoyl-CoA <=> (S)-3-Hydroxytetradecanoyl-CoA. Reaction R04740. No gene is listed for this step.
Step 7: (S)-3-Hydroxytetradecanoyl-CoA <=> 3-Oxotetradecanoyl-CoA. Reaction R04739. No gene is listed for this step.
Step 8: 3-Oxotetradecanoyl-CoA <=> Lauroyl-CoA + Acetyl-CoA. Lauroyl-CoA + Acetyl-CoA <=> CoA + 3-Oxotetradecanoyl-CoA (R03858, EC 2.3.1.16). Catalysed by acetyl-CoA acyltransferase: TUZN_0689.
Step 9: Lauroyl-CoA => 2-trans-Dodecenoyl-CoA. Lauroyl-CoA + FAD <=> 2-trans-Dodecenoyl-CoA + FADH2 (R03857, EC 1.3.8.7). Catalysed by acyl-CoA dehydrogenase: TUZN_0939.
Step 10: 2-trans-Dodecenoyl-CoA <=> (S)-3-Hydroxydodecanoyl-CoA. Reaction R04170. No gene is listed for this step.
Step 11: (S)-3-Hydroxydodecanoyl-CoA <=> 3-Oxododecanoyl-CoA. Reaction R04741. No gene is listed for this step.
Step 12: 3-Oxododecanoyl-CoA <=> Decanoyl-CoA + Acetyl-CoA. Decanoyl-CoA + Acetyl-CoA <=> CoA + 3-Oxododecanoyl-CoA (R04742, EC 2.3.1.16). Catalysed by acetyl-CoA acyltransferase: TUZN_0689.
Step 13: Decanoyl-CoA => trans-Dec-2-enoyl-CoA. Decanoyl-CoA + FAD <=> trans-Dec-2-enoyl-CoA + FADH2 (R04754, EC 1.3.8.7). Catalysed by acyl-CoA dehydrogenase: TUZN_0939.
Step 14: trans-Dec-2-enoyl-CoA <=> (S)-Hydroxydecanoyl-CoA. Reaction R04744. No gene is listed for this step.
Step 15: (S)-Hydroxydecanoyl-CoA <=> 3-Oxodecanoyl-CoA. Reaction R04743. No gene is listed for this step.
Step 16: 3-Oxodecanoyl-CoA <=> Octanoyl-CoA + Acetyl-CoA. Octanoyl-CoA + Acetyl-CoA <=> CoA + 3-Oxodecanoyl-CoA (R03778, EC 2.3.1.16). Catalysed by acetyl-CoA acyltransferase: TUZN_0689.
Step 17: Octanoyl-CoA => trans-Oct-2-enoyl-CoA. Octanoyl-CoA + FAD <=> trans-Oct-2-enoyl-CoA + FADH2 (R03777, EC 1.3.8.7). Catalysed by acyl-CoA dehydrogenase: TUZN_0939.
Step 18: trans-Oct-2-enoyl-CoA <=> (S)-3-Hydroxyoctanoyl-CoA. Reaction R04746. No gene is listed for this step.
Step 19: (S)-3-Hydroxyoctanoyl-CoA <=> 3-Oxooctanoyl-CoA. Reaction R04745. No gene is listed for this step.
Step 20: 3-Oxooctanoyl-CoA <=> Hexanoyl-CoA + Acetyl-CoA. Hexanoyl-CoA + Acetyl-CoA <=> CoA + 3-Oxooctanoyl-CoA (R04747, EC 2.3.1.16). Catalysed by acetyl-CoA acyltransferase: TUZN_0689.
Step 21: Hexanoyl-CoA => trans-Hex-2-enoyl-CoA. Hexanoyl-CoA + FAD <=> trans-Hex-2-enoyl-CoA + FADH2 (R04751, EC 1.3.8.7). Catalysed by acyl-CoA dehydrogenase: TUZN_0939.
Step 22: trans-Hex-2-enoyl-CoA <=> (S)-Hydroxyhexanoyl-CoA. Reaction R04749. No gene is listed for this step.
Step 23: (S)-Hydroxyhexanoyl-CoA <=> 3-Oxohexanoyl-CoA. Reaction R04748. No gene is listed for this step.
Step 24: 3-Oxohexanoyl-CoA <=> Butanoyl-CoA + Acetyl-CoA. Acetyl-CoA + Butanoyl-CoA <=> CoA + 3-Oxohexanoyl-CoA (R01177, EC 2.3.1.16, 2.3.1.9). Catalysed by acetyl-CoA C-acetyltransferase: TUZN_0209, TUZN_0210, TUZN_0403, TUZN_0696, TUZN_0941, TUZN_1175; acetyl-CoA acyltransferase: TUZN_0689.
Step 25: Butanoyl-CoA <=> Crotonoyl-CoA. Butanoyl-CoA + FAD <=> FADH2 + Crotonoyl-CoA (R01175, EC 1.3.8.7). Catalysed by acyl-CoA dehydrogenase: TUZN_0939.
Step 26: Crotonoyl-CoA <=> (S)-3-Hydroxybutanoyl-CoA. Reaction R03026. No gene is listed for this step.
Step 27: (S)-3-Hydroxybutanoyl-CoA <=> Acetoacetyl-CoA. Reaction R01975. No gene is listed for this step.
Step 28: Acetoacetyl-CoA <=> Acetyl-CoA. 2 Acetyl-CoA <=> CoA + Acetoacetyl-CoA (R00238, EC 2.3.1.16, 2.3.1.9). Catalysed by acetyl-CoA C-acetyltransferase: TUZN_0209, TUZN_0210, TUZN_0403, TUZN_0696, TUZN_0941, TUZN_1175; acetyl-CoA acyltransferase: TUZN_0689.

## Further reactions
  Acetoacetyl-[acp] => (3R)-3-Hydroxybutanoyl-[acyl-carrier protein]. (3R)-3-Hydroxybutanoyl-[acyl-carrier protein] + NADP+ <=> Acetoacetyl-[acp] + NADPH + H+ (R04533, EC 1.1.1.100). Catalysed by 3-oxoacyl-[acyl-carrier protein] reductase: TUZN_0431, TUZN_1259, TUZN_1590.
  3-Oxohexanoyl-[acp] => (3R)-3-Hydroxyhexanoyl-[acyl-carrier protein]. (3R)-3-Hydroxyhexanoyl-[acyl-carrier protein] + NADP+ <=> 3-Oxohexanoyl-[acp] + NADPH + H+ (R04953, EC 1.1.1.100). Catalysed by 3-oxoacyl-[acyl-carrier protein] reductase: TUZN_0431, TUZN_1259, TUZN_1590.
  3-Oxooctanoyl-[acp] => (3R)-3-Hydroxyoctanoyl-[acyl-carrier protein]. (3R)-3-Hydroxyoctanoyl-[acyl-carrier protein] + NADP+ <=> 3-Oxooctanoyl-[acp] + NADPH + H+ (R04536, EC 1.1.1.100). Catalysed by 3-oxoacyl-[acyl-carrier protein] reductase: TUZN_0431, TUZN_1259, TUZN_1590.
  3-Oxodecanoyl-[acp] => (3R)-3-Hydroxydecanoyl-[acyl-carrier protein]. (3R)-3-Hydroxydecanoyl-[acyl-carrier protein] + NADP+ <=> 3-Oxodecanoyl-[acp] + NADPH (R04534, EC 1.1.1.100). Catalysed by 3-oxoacyl-[acyl-carrier protein] reductase: TUZN_0431, TUZN_1259, TUZN_1590.
  3-Oxododecanoyl-[acp] => (3R)-3-Hydroxydodecanoyl-[acyl-carrier protein]. (3R)-3-Hydroxydodecanoyl-[acyl-carrier protein] + NADP+ <=> 3-Oxododecanoyl-[acp] + NADPH + H+ (R04964, EC 1.1.1.100). Catalysed by 3-oxoacyl-[acyl-carrier protein] reductase: TUZN_0431, TUZN_1259, TUZN_1590.
  3-Oxotetradecanoyl-[acp] => (3R)-3-Hydroxytetradecanoyl-[acyl-carrier protein]. (3R)-3-Hydroxytetradecanoyl-[acyl-carrier protein] + NADP+ <=> 3-Oxotetradecanoyl-[acp] + NADPH + H+ (R04566, EC 1.1.1.100). Catalysed by 3-oxoacyl-[acyl-carrier protein] reductase: TUZN_0431, TUZN_1259, TUZN_1590.
  3-Oxohexadecanoyl-[acp] => (3R)-3-Hydroxypalmitoyl-[acyl-carrier protein]. (3R)-3-Hydroxypalmitoyl-[acyl-carrier protein] + NADP+ <=> 3-Oxohexadecanoyl-[acp] + NADPH + H+ (R04543, EC 1.1.1.100). Catalysed by 3-oxoacyl-[acyl-carrier protein] reductase: TUZN_0431, TUZN_1259, TUZN_1590.
  Hexadecanoic acid => Palmitoyl-CoA. ATP + Hexadecanoic acid + CoA <=> AMP + Palmitoyl-CoA + Diphosphate (R01280, EC 6.2.1.3). Catalysed by long-chain-fatty-acid---CoA ligase: TUZN_0694.
  3-Oxostearoyl-[acp] => (3R)-3-Hydroxyoctadecanoyl-[acyl-carrier protein]. 3-Oxostearoyl-[acp] + NADPH + H+ <=> (3R)-3-Hydroxyoctadecanoyl-[acyl-carrier protein] + NADP+ (R07763, EC 1.1.1.100). Catalysed by 3-oxoacyl-[acyl-carrier protein] reductase: TUZN_0431, TUZN_1259, TUZN_1590.

## Modules complete in this genome
  beta-Oxidation, acyl-CoA synthesis (M00086)
